# Cardiolipin Biosynthesis CL(i-13:0/14:0/i-20:0/23:0) (PW316411)

Organism: Mus musculus
Category: Metabolic
Propagated by homology from PW233359

## Summary
Cardiolipin (CL) is an important component of the inner mitochondrial membrane where it constitutes about 20% of the total lipid composition. It is essential for the optimal function of numerous enzymes that are involved in mitochondrial energy metabolism (Wikipedia). Cardiolipin biosynthesis occurs mainly in the mitochondria, but there also exists an alternative synthesis route for CDP-diacylglycerol that takes place in the endoplasmic reticulum. This second route may supplement this pathway. All membrane-localized enzymes are coloured dark green in the image. First, dihydroxyacetone phosphate (or glycerone phosphate) from glycolysis is used by the cytosolic enzyme glycerol-3-phosphate dehydrogenase [NAD(+)] to synthesize sn-glycerol 3-phosphate. Second, the mitochondrial outer membrane enzyme glycerol-3-phosphate acyltransferase esterifies an acyl-group to the sn-1 position of sn-glycerol 3-phosphate to form 1-acyl-sn-glycerol 3-phosphate (lysophosphatidic acid or LPA). Third, the enzyme 1-acyl-sn-glycerol-3-phosphate acyltransferase converts LPA into phosphatidic acid (PA or 1,2-diacyl-sn-glycerol 3-phosphate) by esterifying an acyl-group to the sn-2 position of the glycerol backbone. PA is then transferred to the inner mitochondrial membrane to continue cardiolipin synthesis. Fourth, magnesium-dependent phosphatidate cytidylyltransferase catalyzes the conversion of PA into CDP-diacylglycerol. Fifth, CDP-diacylglycerol--glycerol-3-phosphate 3-phosphatidyltransferase synthesizes phosphatidylglycerophosphate (PGP). Sixth, phosphatidylglycerophosphatase and protein-tyrosine phosphatase dephosphorylates PGP to form phosphatidylglycerol (PG). Last, cardiolipin synthase catalyzes the synthesis of cardiolipin by transferring a phosphatidyl group from a second CDP-diacylglycerol to PG. It requires a divalent metal cation cofactor.

## Reactions among these elements
1. Dihydroxyacetone phosphate + NADH => Glycerol 3-phosphate + NAD; catalysed by Glycerol-3-phosphate dehydrogenase [NAD(+)], cytoplasmic (Gpd1)
2. Isotridecanoyl-CoA + Glycerol 3-phosphate => Coenzyme A + LysoPA(i-13:0/0:0); catalysed by Glycerol-3-phosphate acyltransferase

## Proteins
Glycerol-3-phosphate dehydrogenase [NAD(+)], cytoplasmic (Gpd1, P13707); Glycerol-3-phosphate dehydrogenase [NAD(+)], cytoplasmic (Gpd1, Q5DTS5); 1-Acyl-sn-glycerol-3-phosphate acyltransferase epsilon (Agpat5, Q9D1E8); 1-acyl-sn-glycerol-3-phosphate acyltransferase epsilon (Agpat5, Q8CGN6); Phosphatidate cytidylyltransferase 2 (Cds2, Q99L43); Phosphatidate cytidylyltransferase 2 (Cds2, Q6NSU1); CDP-diacylglycerol--glycerol-3-phosphate 3-phosphatidyltransferase, mitochondrial (Pgs1, Q8BHF7); CDP-diacylglycerol--glycerol-3-phosphate 3-phosphatidyltransferase, mitochondrial (Pgs1, Q8R4R7); Phosphatidylglycerophosphatase and protein-tyrosine phosphatase 1 (Ptpmt1, Q66GT5); Phosphatidylglycerophosphatase and protein-tyrosine phosphatase 1 (Ptpmt1, Q9D622); Glycerol-3-phosphate acyltransferase; Cardiolipin synthase

## Genes in the diagram
Gpam, Crls1

## Metabolites
Coenzyme A; Cytidine monophosphate; Cytidine triphosphate; Dihydroxyacetone phosphate; Glycerol 3-phosphate; Hydrogen Ion; Isotridecanoyl-CoA; LysoPA(i-13:0/0:0); NAD; NADH; PG(16:0/16:0); Phosphate; Pyrophosphate; Tetradecanoyl-CoA ; Water